One subsystem of SRR9206140.asm1 (Gibbons-Lab/2021_microbiome_course_data), a genome-scale metabolic model of an organism or community that the file does not name: 7 reactions and 9 genes.
The model file names no subsystems; reactions are grouped by the subsystem or pathway that their identifiers have in BiGG, VMH, KEGG or MetaCyc, so a group may be only a fragment of its pathway.

1. Aldehyde dehydrogenase  formaldehyde  NAD, EC 1.2.1.46
   Formaldehyde + H2O + Nicotinamide adenine dinucleotide → Formate + 2 H+ + Nicotinamide adenine dinucleotide - reduced  (cytosol)
   Genes: k141_130_11 or k141_38_3 or k141_43_13

2. CYTBD2
   2 H+ [cytosol] + Menaquinol 8 [cytosol] + 0.5 O2 [cytosol] → H2O [cytosol] + 2 H+ [extracellular space] + Menaquinone 8 [cytosol]
   Genes: k141_130_70

3. MYCTR
   2 Mycothiol (reduced) + Nicotinamide adenine dinucleotide phosphate ⇌ H+ + Mycothiol (oxidized - dimer) + Nicotinamide adenine dinucleotide phosphate - reduced  (cytosol)
   Genes: k141_66_66

4. MYCTR2
   Oxidized glutathione + 2 Mycothiol (reduced) → 2 Reduced glutathione + Mycothiol (oxidized - dimer)  (cytosol)
   Genes: k141_66_66

5. Nitronate Monooxygenase
   Ethanolamine + Reduced FMN + O2 → Acetaldehyde + FMN C17H19N4O9P + Nitrite + 6 H+  (cytosol)
   Genes: k141_57_14 or k141_89_17

6. CMCBTFL
   Carboxymycobactin T (R=8 carbon, final carbon is carboxyl group) [cytosol] + Iron (Fe3+) [extracellular space] → Iron(III) chelated carboxymycobactin T (R=8 carbon, final carbon is carboxyl group) [cytosol]
   Genes: k141_79_78 and k141_79_79

7. CMCBTFU
   Iron(III) chelated carboxymycobactin T (R=8 carbon, final carbon is carboxyl group) → Carboxymycobactin T (R=8 carbon, final carbon is carboxyl group) + Iron (Fe3+) + H+  (cytosol)
   Genes: k141_79_78 and k141_79_79

Genes: k141_130_11, k141_38_3, k141_43_13, k141_79_78, k141_79_79, k141_130_70, k141_66_66, k141_57_14, k141_89_17

Subsystem: Redox Metabolism